Path2Models BMID000000142420: Alanine, aspartate and glutamate metabolism
Organism: Synechococcus sp. PCC 7502
28 reactions and 21 genes.
The model assigns no subsystems; reactions are grouped by the KEGG pathway of their KEGG reaction, so a group may be only a fragment of its pathway. Arrows are two-way because the pipeline did not curate directions.

reaction | equation | compartment | EC | gene rule | PMID
5-phosphoribosylamine:diphosphate phospho-alpha-D-ribosyltransferase (glutamate-amidating) | H2O + L-glutamine zwitterion + 5-phosphoribosyl diphosphate <=> diphosphate(3-) + 5-phosphonato-D-ribosylaminium(1-) + L-glutamate | intracellular | 2.4.2.14 | Syn7502_02756 | -
hydrogen-carbonate:L-glutamine amido-ligase (ADP-forming, carbamate-phosphorylating) | H2O + 2 ATP + L-glutamine zwitterion + bicarbonate <=> 2 H(+) + carbamoyl phosphate(2-) + 2 ADP + L-glutamate + phosphate | intracellular | 6.3.5.5 | Syn7502_01225 or Syn7502_01375 | -
carbamoyl-phosphate:L-aspartate carbamoyltransferase | H(+) + N-carbamoyl-L-aspartate(2-) + phosphate <=> carbamoyl phosphate(2-) + L-aspartate(1-) | intracellular | 2.1.3.2 | Syn7502_00702 | -
IMP:L-aspartate ligase (GDP-forming) | H(+) + IMP(2-) + L-aspartate(1-) + GTP <=> 2 H(+) + GDP(2-) + N(6)-(1,2-dicarboxylatoethyl)-AMP(4-) + phosphate | intracellular | 6.3.4.4 | Syn7502_03272 | -
N6-(1,2-dicarboxyethyl)AMP AMP-lyase (fumarate-forming) | AMP + fumarate(2-) <=> N(6)-(1,2-dicarboxylatoethyl)-AMP(4-) | intracellular | 4.3.2.2 | Syn7502_02251 | -
L-Asparagine amidohydrolase | NH4(+) + L-aspartate(1-) <=> L-asparagine zwitterion + H2O | intracellular | 3.5.1.1, 3.5.1.38, 3.5.5.4 | Syn7502_00665 or Syn7502_00944 | -
L-aspartate:ammonia ligase (AMP-forming) | H(+) + diphosphate(3-) + AMP + L-asparagine zwitterion <=> NH4(+) + ATP + L-aspartate(1-) | intracellular | 6.3.1.1, 6.3.5.4 | Syn7502_00665 or Syn7502_00944 | -
L-Aspartic acid:oxygen oxidoreductase (deaminating) | H2O + dioxygen + L-aspartate(1-) <=> NH4(+) + hydrogen peroxide + oxaloacetate | intracellular | 1.4.3.15, 1.4.3.16, 1.4.3.2 | Syn7502_01939 | -
L-Aspartate ammonia-lyase | NH4(+) + fumarate(2-) <=> L-aspartate(1-) | intracellular | 3.5.1.38, 4.3.1.1 | Syn7502_01426 | -
L-Aspartate:2-oxoglutarate aminotransferase | oxaloacetate + L-glutamate <=> 2-oxoglutarate + L-aspartate(1-) | intracellular | 2.6.1.1 | Syn7502_01352 | -
L-glutamate:NAD+ oxidoreductase (transaminating) | H(+) + NADH(2-) + 2-oxoglutarate + L-glutamine zwitterion <=> NAD(+) + 2 L-glutamate | intracellular | 1.4.1.14 | Syn7502_01352 | -
L-Glutamate:ammonia ligase (ADP-forming) | H(+) + L-glutamine zwitterion + ADP + phosphate <=> NH4(+) + ATP + L-glutamate | intracellular | 6.3.1.2 | Syn7502_01954 or Syn7502_02094 or Syn7502_02187 or Syn7502_02925 | -
(S)-1-pyrroline-5-carboxylate:NAD+ oxidoreductase | 2 H2O + (S)-1-pyrroline-5-carboxylate + NAD(+) <=> H(+) + NADH(2-) + L-glutamate | intracellular | 1.5.1.-, 1.5.1.12 | Syn7502_02217 | -
(S)-1-pyrroline-5-carboxylate:NADP+ oxidoreductase | 2 H2O + (S)-1-pyrroline-5-carboxylate + NADP(+) <=> H(+) + NADPH + L-glutamate | intracellular | 1.5.1.12 | Syn7502_02217 | -
L-glutamine:D-fructose-6-phosphate isomerase (deaminating) | L-glutamine zwitterion + beta-D-fructofuranose 6-phosphate(2-) <=> 2-ammonio-2-deoxy-D-glucopyranose 6-phosphate(1-) + L-glutamate | intracellular | 2.6.1.16 | Syn7502_00996 | -
L-Glutamine amidohydrolase | H2O + L-glutamine zwitterion <=> NH4(+) + L-glutamate | intracellular | 1.4.1.13, 1.4.7.1, 3.5.1.2, 3.5.1.38, 4.3.3.6, 6.3.5.4, 6.3.5.5 | Syn7502_01954 or Syn7502_02094 or Syn7502_02187 or Syn7502_02925 | -
L-aspartate:L-glutamine amido-ligase (AMP-forming) | H2O + ATP + L-glutamine zwitterion + L-aspartate(1-) <=> H(+) + diphosphate(3-) + AMP + L-asparagine zwitterion + L-glutamate | intracellular | 6.3.5.4 | Syn7502_00665 or Syn7502_00944 | -
L-Glutamate:NADP+ oxidoreductase (transaminating) | H(+) + 2-oxoglutarate + L-glutamine zwitterion + NADPH <=> NADP(+) + 2 L-glutamate | intracellular | 1.4.1.13 | Syn7502_01352 | -
L-glutamate:NAD+ oxidoreductase (deaminating) | H2O + NAD(+) + L-glutamate <=> H(+) + NADH(2-) + NH4(+) + 2-oxoglutarate | intracellular | 1.4.1.2, 1.4.1.3, 1.4.1.4 | Syn7502_01352 | -
L-Glutamate:NADP+ oxidoreductase (deaminating) | H2O + NADP(+) + L-glutamate <=> H(+) + NH4(+) + 2-oxoglutarate + NADPH | intracellular | 1.4.1.13, 1.4.1.2, 1.4.1.3, 1.4.1.4 | Syn7502_01352 | -
L-Alanine:2-oxoglutarate aminotransferase | pyruvate + L-glutamate <=> 2-oxoglutarate + L-alanine zwitterion | intracellular | 2.6.1.2 | Syn7502_02548 or Syn7502_01352 | -
L-Alanine:NAD+ oxidoreductase (deaminating) | H2O + L-alanine zwitterion + NAD(+) <=> H(+) + NADH(2-) + NH4(+) + pyruvate | intracellular | 1.4.1.1 | Syn7502_02548 | -
Succinate-semialdehyde:NAD+ oxidoreductase | 2 H(+) + NADH(2-) + succinate(2-) <=> 4-oxobutanoate + H2O + NAD(+) | intracellular | 1.2.1.16, 1.2.1.24 | Syn7502_03276 | -
Succinate-semialdehyde:NADP+ oxidoreductase | 2 H(+) + succinate(2-) + NADPH <=> 4-oxobutanoate + H2O + NADP(+) | intracellular | 1.2.1.16, 1.2.1.79 | Syn7502_03276 | -
L-Alanine:glyoxylate aminotransferase | pyruvate + glycine <=> L-alanine zwitterion + glyoxylate | intracellular | 2.6.1.44 | Syn7502_02548 | -
L-alanine:oxaloacetate aminotransferase | pyruvate + L-aspartate(1-) <=> L-alanine zwitterion + oxaloacetate | intracellular | 2.6.1.12 | Syn7502_02548 | -
L-Citrulline:L-aspartate ligase (AMP-forming) | H(+) + diphosphate(3-) + AMP + (N(omega)-L-arginino)succinate(1-) <=> L-citrulline zwitterion + ATP + L-aspartate(1-) | intracellular | 6.3.4.5 | Syn7502_00553 | -
2-(Nomega-L-arginino)succinate arginine-lyase (fumarate-forming) | L-argininium(1+) + fumarate(2-) <=> (N(omega)-L-arginino)succinate(1-) | intracellular | 4.3.2.1 | Syn7502_02234 | -